A KEGG organism pathway
Organism: Corynebacterium pseudotuberculosis Cp162 (Prokaryotes > Bacteria > Actinomycetota > Corynebacterium)
Genes are placed on KEGG's reference pathway by orthology. The organism may not use every step.

Reaction sequence 1:
Step 1: D-Glucose 1-phosphate => dTDP-glucose. dTTP + D-Glucose 1-phosphate <=> Diphosphate + dTDP-glucose (R02328, EC 2.7.7.24). Catalysed by glucose-1-phosphate thymidylyltransferase: rfbA (CP162_01295).
Step 2: dTDP-glucose => dTDP-4-oxo-6-deoxy-D-glucose. dTDP-glucose <=> dTDP-4-oxo-6-deoxy-D-glucose + H2O (R06513, EC 4.2.1.46). Catalysed by dTDP-glucose 4,6-dehydratase: rfbB (CP162_01305).
Step 3: dTDP-4-oxo-6-deoxy-D-glucose <=> dTDP-4-dehydro-beta-L-rhamnose (R06514, EC 5.1.3.13). Catalysed by dTDP-4-dehydrorhamnose 3,5-epimerase/reductase: rfbD (CP162_01300).
Step 4: dTDP-4-dehydro-beta-L-rhamnose => dTDP-L-rhamnose. dTDP-L-rhamnose + NADP+ <=> dTDP-4-dehydro-beta-L-rhamnose + NADPH + H+ (R02777, EC 1.1.1.133). Catalysed by dTDP-4-dehydrorhamnose 3,5-epimerase/reductase: rfbD.

Further reactions:
UDP-glucose => UDP-glucuronate. UDP-glucose + H2O + 2 NAD+ <=> UDP-glucuronate + 2 NADH + 2 H+ (R00286, EC 1.1.1.22). Catalysed by UDPglucose 6-dehydrogenase: CP162_09965.
D-Glucose 1-phosphate <=> UDP-glucose. UTP + D-Glucose 1-phosphate <=> Diphosphate + UDP-glucose (R00289, EC 2.7.7.9). Catalysed by UTP--glucose-1-phosphate uridylyltransferase: CP162_03415.
N-Acetyl-alpha-D-glucosamine 1-phosphate => UDP-N-acetyl-alpha-D-glucosamine. UTP + N-Acetyl-alpha-D-glucosamine 1-phosphate <=> Diphosphate + UDP-N-acetyl-alpha-D-glucosamine (R00416, EC 2.7.7.23). Catalysed by bifunctional UDP-N-acetylglucosamine pyrophosphorylase / glucosamine-1-phosphate N-acetyltransferase: glmU (CP162_03600).

Other genes on the map:
galE (CP162_04980): UDP-glucose 4-epimerase GalE [K01784; EC 5.1.3.2]
glf (CP162_10155): UDP-galactopyranose mutase [K01854; EC 5.4.99.9]
manA (CP162_02755): mannose-6-phosphate isomerase, class I [K01809; EC 5.3.1.8]
CP162_00970: phospho-sugar mutase [K01840; EC 5.4.2.8]
CP162_02575: phospho-sugar mutase [K01840; EC 5.4.2.8]
CP162_02745: phosphomannomutase/phosphoglucomutase [K01840; EC 5.4.2.8]

The pathway described above: O-Antigen nucleotide sugar biosynthesis - Corynebacterium pseudotuberculosis Cp162
KEGG pathway cou00541
Class: Metabolism > Glycan biosynthesis and metabolism

Modules complete in this genome:
dTDP-L-Rha biosynthesis, Glc-1P => dTDP-L-Rha (M00793)
